Xenobiotics metabolism in Homo sapiens
Subsystem of blankName (saracardoso/Metabolic_Models), a genome-scale metabolic model of Homo sapiens. It holds 122 reactions and 98 genes.

1. MAR06992, EC 1.14.14.1
   benzo[a]pyrene + H+ + NADPH + O2 -> benzo[a]pyrene-9,10-oxide + H2O + NADP+  (cytosol)
   Genes: CYP3A43 or CYP3A5 or CYP2C18 or CYP1B1 or CYP2C9 or CYP2C8 or CYP1A1 or CYP3A4 or CYP3A7 or CYP2C19 or CYP3A7-CYP3A51P
   KEGG R07079; MetaNetX MNXR110787

2. MAR06997
   benzo[a]pyrene-9,10-oxide -> 9-hydroxybenzo[a]pyrene  (cytosol)
   KEGG R07086; MetaNetX MNXR110794

3. MAR07000, EC 1.14.14.1
   9-hydroxybenzo[a]pyrene + H+ + NADPH + O2 -> 9-hydroxybenzo[a]pyrene-4,5-oxide + H2O + NADP+  (cytosol)
   Genes: CYP3A43 or CYP3A5 or CYP2C18 or CYP1B1 or CYP2C9 or CYP2C8 or CYP1A1 or CYP3A4 or CYP3A7 or CYP2C19 or CYP3A7-CYP3A51P
   KEGG R07087; MetaNetX MNXR110795

4. MAR06993, EC 1.14.14.1
   benzo[a]pyrene + H+ + NADPH + O2 -> benzo[a]pyrene-7,8-oxide + H2O + NADP+  (cytosol)
   Genes: CYP3A43 or CYP3A5 or CYP2C18 or CYP1B1 or CYP2C9 or CYP2C8 or CYP1A1 or CYP3A4 or CYP3A7 or CYP2C19 or CYP3A7-CYP3A51P
   KEGG R07080; MetaNetX MNXR110788

5. MAR06996, EC 3.3.2.9
   benzo[a]pyrene-7,8-oxide + H2O <-> benzo[a]pyrene-7,8-diol  (cytosol)
   Genes: EPHX1
   KEGG R07082; MetaNetX MNXR110790

6. MAR06998, EC 2.5.1.18
   benzo[a]pyrene-7,8-diol + GSH + H+ -> 7,8-dihydro-7-hydroxy-8-S-glutathionyl-benzo[a]pyrene + H2O  (cytosol)
   Genes: MGST1 or GSTO2 or GSTP1 or MGST2 or GSTT2 or GSTM1 or GSTM5 or GSTM3 or MGST3 or GSTO1 or GSTM4 or GSTA4 or GSTA3 or GSTA5 or GSTK1 or GSTM2 or GSTA1 or GSTA2
   KEGG R07084; MetaNetX MNXR110792

7. MAR06999, EC 1.14.14.1
   benzo[a]pyrene-7,8-diol + H+ + NADPH + O2 -> benzo[a]pyrene-7,8-dihydrodiol-9,10-oxide + H2O + NADP+  (cytosol)
   Genes: CYP3A43 or CYP3A5 or CYP2C18 or CYP1B1 or CYP2C9 or CYP2C8 or CYP1A1 or CYP3A4 or CYP3A7 or CYP2C19 or CYP3A7-CYP3A51P
   KEGG R07085; MetaNetX MNXR110793

8. MAR06994, EC 1.14.14.1
   benzo[a]pyrene + H+ + NADPH + O2 -> benzo[a]pyrene-4,5-oxide + H2O + NADP+  (cytosol)
   Genes: CYP3A43 or CYP3A5 or CYP2C18 or CYP1B1 or CYP2C9 or CYP2C8 or CYP1A1 or CYP3A4 or CYP3A7 or CYP2C19 or CYP3A7-CYP3A51P
   KEGG R07081; MetaNetX MNXR110789

9. MAR06995, EC 2.5.1.18
   4,5-dihydro-4-hydroxy-5-S-glutathionyl-benzo[a]pyrene <-> benzo[a]pyrene-4,5-oxide + GSH + H+  (cytosol)
   Genes: MGST1 or GSTO2 or GSTP1 or MGST2 or GSTT2 or GSTM1 or GSTM5 or GSTM3 or MGST3 or GSTO1 or GSTM4 or GSTA4 or GSTA3 or GSTA5 or GSTK1 or GSTM2 or GSTA1 or GSTA2
   KEGG R07083; MetaNetX MNXR110791

10. MAR07003, EC 2.5.1.18
   (1R,2S)-naphthalene 1,2-oxide + GSH -> (1R)-hydroxy-(2R)-glutathionyl-1,2-dihydronaphthalene + H+  (cytosol)
   Genes: MGST1 or GSTO2 or GSTP1 or MGST2 or GSTT2 or GSTM1 or GSTM5 or GSTM3 or MGST3 or GSTO1 or GSTM4 or GSTA4 or GSTA3 or GSTA5 or GSTK1 or GSTM2 or GSTA1 or GSTA2
   KEGG R07002; MetaNetX MNXR110715

11. MAR07013, EC 2.5.1.18
   (1S,2R)-naphthalene 1,2-oxide + GSH -> (1S)-hydroxy-(2S)-glutathionyl-1,2-dihydronaphthalene + H+  (cytosol)
   Genes: MGST1 or GSTO2 or GSTP1 or MGST2 or GSTT2 or GSTM1 or GSTM5 or GSTM3 or MGST3 or GSTO1 or GSTM4 or GSTA4 or GSTA3 or GSTA5 or GSTK1 or GSTM2 or GSTA1 or GSTA2
   KEGG R07004; MetaNetX MNXR110717

12. MAR07022, EC 2.5.1.18
   aflatoxin B1-exo-8,9-epoxide + GSH + H+ -> aflatoxin B1-exo-8,9-epoxide-GSH  (cytosol)
   Genes: MGST1 or GSTO2 or GSTP1 or MGST2 or GSTT2 or GSTM1 or GSTM5 or GSTM3 or MGST3 or GSTO1 or GSTM4 or GSTA4 or GSTA3 or GSTA5 or GSTK1 or GSTM2 or GSTA1 or GSTA2
   KEGG R09409; MetaNetX MNXR112833

13. MAR07029, EC 2.5.1.18
   GSH + trichloroethene -> hydrochloride + S-(1,2-dichlorovinyl)glutathione  (cytosol)
   Genes: MGST1 or GSTO2 or GSTP1 or MGST2 or GSTT2 or GSTM1 or GSTM5 or GSTM3 or MGST3 or GSTO1 or GSTM4 or GSTA4 or GSTA3 or GSTA5 or GSTK1 or GSTM2 or GSTA1 or GSTA2
   KEGG R07100; MetaNetX MNXR110808

14. MAR07041, EC 2.5.1.18
   bromobenzene-3,4-oxide + GSH + H+ -> 3,4-dihydro-3-hydroxy-4-S-glutathionyl bromobenzene  (cytosol)
   Genes: MGST1 or GSTO2 or GSTP1 or MGST2 or GSTT2 or GSTM1 or GSTM5 or GSTM3 or MGST3 or GSTO1 or GSTM4 or GSTA4 or GSTA3 or GSTA5 or GSTK1 or GSTM2 or GSTA1 or GSTA2
   KEGG R07069; MetaNetX MNXR110777

15. MAR07050, EC 2.5.1.18
   bromobenzene-2,3-oxide + GSH + H+ -> 2,3-dihydro-2-S-glutathionyl-3-hydroxy bromobenzene  (cytosol)
   Genes: MGST1 or GSTO2 or GSTP1 or MGST2 or GSTT2 or GSTM1 or GSTM5 or GSTM3 or MGST3 or GSTO1 or GSTM4 or GSTA4 or GSTA3 or GSTA5 or GSTK1 or GSTM2 or GSTA1 or GSTA2
   KEGG R07070; MetaNetX MNXR110778

16. MAR07079, EC 2.5.1.18
   1-nitronaphthalene-5,6-oxide + GSH + H+ -> 1-nitro-5-hydroxy-6-glutathionyl-5,6-dihydronaphthalene  (cytosol)
   Genes: MGST1 or GSTO2 or GSTP1 or MGST2 or GSTT2 or GSTM1 or GSTM5 or GSTM3 or MGST3 or GSTO1 or GSTM4 or GSTA4 or GSTA3 or GSTA5 or GSTK1 or GSTM2 or GSTA1 or GSTA2
   KEGG R07025; MetaNetX MNXR110737

17. MAR07080, EC 2.5.1.18
   1-nitronaphthalene-5,6-oxide + GSH + H+ -> 1-nitro-5-glutathionyl-6-hydroxy-5,6-dihydronaphthalene  (cytosol)
   Genes: MGST1 or GSTO2 or GSTP1 or MGST2 or GSTT2 or GSTM1 or GSTM5 or GSTM3 or MGST3 or GSTO1 or GSTM4 or GSTA4 or GSTA3 or GSTA5 or GSTK1 or GSTM2 or GSTA1 or GSTA2
   KEGG R07026; MetaNetX MNXR110738

18. MAR07083, EC 2.5.1.18
   1-nitronaphthalene-7,8-oxide + GSH + H+ -> 1-nitro-7-hydroxy-8-glutathionyl-7,8-dihydronaphthalene  (cytosol)
   Genes: MGST1 or GSTO2 or GSTP1 or MGST2 or GSTT2 or GSTM1 or GSTM5 or GSTM3 or MGST3 or GSTO1 or GSTM4 or GSTA4 or GSTA3 or GSTA5 or GSTK1 or GSTM2 or GSTA1 or GSTA2
   KEGG R07023; MetaNetX MNXR110735

19. MAR07084, EC 2.5.1.18
   1-nitronaphthalene-7,8-oxide + GSH + H+ -> 1-nitro-7-glutathionyl-8-hydroxy-7,8-dihydronaphthalene  (cytosol)
   Genes: MGST1 or GSTO2 or GSTP1 or MGST2 or GSTT2 or GSTM1 or GSTM5 or GSTM3 or MGST3 or GSTO1 or GSTM4 or GSTA4 or GSTA3 or GSTA5 or GSTK1 or GSTM2 or GSTA1 or GSTA2
   KEGG R07024; MetaNetX MNXR110736

20. MAR07089, EC 2.5.1.18
   2,2-dichloroacetaldehyde + GSH + H+ -> S-(2,2-dichloro-1-hydroxy)ethyl glutathione  (cytosol)
   Genes: MGST1 or GSTO2 or GSTP1 or MGST2 or GSTT2 or GSTM1 or GSTM5 or GSTM3 or MGST3 or GSTO1 or GSTM4 or GSTA4 or GSTA3 or GSTA5 or GSTK1 or GSTM2 or GSTA1 or GSTA2
   KEGG R07091; MetaNetX MNXR110799

21. MAR07100, EC 2.5.1.18
   2-bromoacetaldehyde + GSH -> 2 H+ + hydrobromic acid + S-(formylmethyl)glutathione  (cytosol)
   Genes: MGST1 or GSTO2 or GSTP1 or MGST2 or GSTT2 or GSTM1 or GSTM5 or GSTM3 or MGST3 or GSTO1 or GSTM4 or GSTA4 or GSTA3 or GSTA5 or GSTK1 or GSTM2 or GSTA1 or GSTA2
   KEGG R07116; MetaNetX MNXR110824 Closed in the default model.

22. MAR07106
   3 H+ + S-(formylmethyl)glutathione -> S-(2-hydroxyethyl)glutathione  (cytosol)
   KEGG R07120; MetaNetX MNXR110828 Closed in the default model.

23. MAR07103
   1,2-dibromoethane + GSH -> glutathione episulfonium ion + 2 H+ + 2 hydrobromic acid  (cytosol)
   Genes: MGST1 or GSTO2 or GSTP1 or MGST2 or GSTT2 or GSTT2B or GSTM1 or GSTM5 or GSTM3 or MGST3 or GSTO1 or GSTM4 or GSTA4 or GSTA3 or GSTA5 or GSTK1 or GSTM2 or GSTA1 or GSTA2
   KEGG R07113; MetaNetX MNXR110821

24. MAR07104
   glutathione episulfonium ion + H2O -> S-(2-hydroxyethyl)glutathione  (cytosol)
   KEGG R07117; MetaNetX MNXR110825

25. MAR07001, EC 1.14.14.1
   H+ + NADPH + naphthalene + O2 -> (1R,2S)-naphthalene 1,2-oxide + H2O + NADP+  (cytosol)
   Genes: CYP3A43 or CYP3A5 or CYP2C18 or CYP1B1 or CYP2C9 or CYP2C8 or CYP1A1 or CYP3A4 or CYP3A7 or CYP2C19 or CYP3A7-CYP3A51P
   KEGG R07000; MetaNetX MNXR110713 Closed in the default model.

26. MAR07004, EC 3.3.2.9
   (1R,2S)-naphthalene 1,2-oxide + H2O -> 1,2-dihydronaphthalene-1,2-diol  (cytosol)
   Genes: EPHX1
   KEGG R07013; MetaNetX MNXR110726

27. MAR07005, EC 1.3.1.20
   1,2-dihydronaphthalene-1,2-diol + NADP+ -> H+ + NADPH + naphthalene-1,2-diol  (cytosol)
   Genes: DHDH or AKR1C2 or AKR1C1 or AKR1C3 or AKR1C4
   KEGG R07015; MetaNetX MNXR97389 Closed in the default model.

28. MAR07006
   naphthalene-1,2-diol -> 1,2-naphthoquinone + 2 H+  (cytosol)
   KEGG R07017; MetaNetX MNXR110729

29. MAR07007
   1,2-dihydronaphthalene-1,2-diol + H+ + NADPH + O2 -> 1,2-dihydroxy-3,4-epoxy-1,2,3,4-tetrahydronaphthalene + H2O + NADP+  (cytosol)
   KEGG R07016; MetaNetX MNXR110728

30. MAR07008
   (1R,2S)-naphthalene 1,2-oxide -> 1-naphthol  (cytosol)
   KEGG R07009; MetaNetX MNXR110722

31. MAR07009
   1-naphthol + H+ + NADPH + O2 -> 1,4-dihydroxynaphthalene + H2O + NADP+  (cytosol)
   KEGG R07018; MetaNetX MNXR110730

32. MAR07010
   1,4-dihydroxynaphthalene -> 1,4-naphthoquinone + 2 H+  (cytosol)
   KEGG R07019; MetaNetX MNXR110731

33. MAR07011
   (1R,2S)-naphthalene 1,2-oxide -> 2-naphthol  (cytosol)
   KEGG R07011; MetaNetX MNXR110724

34. MAR07012
   2-naphthol + H+ + NADPH + O2 -> H2O + NADP+ + naphthalene-1,2-diol  (cytosol)
   KEGG R07020; MetaNetX MNXR110732

35. MAR07002, EC 1.14.14.1
   H+ + NADPH + naphthalene + O2 -> (1S,2R)-naphthalene 1,2-oxide + H2O + NADP+  (cytosol)
   Genes: CYP3A43 or CYP3A5 or CYP2C18 or CYP1B1 or CYP2C9 or CYP2C8 or CYP1A1 or CYP3A4 or CYP3A7 or CYP2C19 or CYP3A7-CYP3A51P
   KEGG R07001; MetaNetX MNXR110714

36. MAR07014, EC 3.3.2.9
   (1S,2R)-naphthalene 1,2-oxide + H2O -> 1,2-dihydronaphthalene-1,2-diol  (cytosol)
   Genes: EPHX1
   KEGG R07014; MetaNetX MNXR110727 Closed in the default model.

37. MAR07015
   (1S,2R)-naphthalene 1,2-oxide -> 1-naphthol  (cytosol)
   KEGG R07010; MetaNetX MNXR110723 Closed in the default model.

38. MAR07016
   (1S,2R)-naphthalene 1,2-oxide -> 2-naphthol  (cytosol)
   KEGG R07012; MetaNetX MNXR110725 Closed in the default model.

39. MAR07017, EC 1.14.14.1
   aflatoxin B1 + H+ + NADPH + O2 -> aflatoxin Q1 + H2O + NADP+  (cytosol)
   Genes: CYP3A43 or CYP3A5 or CYP2C18 or CYP1B1 or CYP2C9 or CYP2C8 or CYP1A1 or CYP3A4 or CYP3A7 or CYP2C19
   KEGG R09404; MetaNetX MNXR112828

40. MAR07018, EC 1.14.14.1
   aflatoxin B1 + H+ + NADPH + O2 -> aflatoxin M1 + H2O + NADP+  (cytosol)
   Genes: CYP1A2
   KEGG R09405; MetaNetX MNXR112829

41. MAR07019, EC 1.14.14.1
   aflatoxin M1 + H+ + NADPH + O2 <-> aflatoxin M1-8,9-epoxide + H2O + NADP+  (cytosol)
   Genes: CYP3A43 or CYP3A5 or CYP2C18 or CYP1B1 or CYP2C9 or CYP2C8 or CYP1A1 or CYP3A4 or CYP3A7 or CYP2C19
   KEGG R09406; MetaNetX MNXR112830

42. MAR07020, EC 1.14.14.1
   aflatoxin B1 + H+ + NADPH + O2 -> aflatoxin B1-endo-8,9-epoxide + H2O + NADP+  (cytosol)
   Genes: CYP1A2
   KEGG R09407; MetaNetX MNXR112831

43. MAR07021, EC 1.14.14.1
   aflatoxin B1 + H+ + NADPH + O2 -> aflatoxin B1-exo-8,9-epoxide + H2O + NADP+  (cytosol)
   Genes: CYP3A43 or CYP3A5 or CYP2C18 or CYP1B1 or CYP2C9 or CYP2C8 or CYP1A1 or CYP3A4 or CYP3A7 or CYP2C19 or CYP3A7-CYP3A51P
   KEGG R09408; MetaNetX MNXR112832 Closed in the default model.

44. MAR07023, EC 3.3.2.9
   aflatoxin B1-exo-8,9-epoxide + H2O -> aflatoxin B1 diol  (cytosol)
   Genes: EPHX1
   KEGG R09410; MetaNetX MNXR112834

45. MAR07024
   aflatoxin B1 diol -> aflatoxin B1 dialdehyde + H+  (cytosol)
   KEGG R09411; MetaNetX MNXR112835

46. MAR07025, EC 1.1.1.11
   aflatoxin B1 dialdehyde + 2 H+ -> 1,2,3,4-tetrahydro-alpha,7-dihydroxy-beta-(hydroxymethyl)-9-methoxy-3,4-dioxocyclopenta[c][1]benzopyran-6-propanal  (cytosol)
   Genes: AKR7A2 or AKR7A3
   KEGG R09412; MetaNetX MNXR112836

47. MAR07026, EC 1.1.1.11
   1,2,3,4-tetrahydro-alpha,7-dihydroxy-beta-(hydroxymethyl)-9-methoxy-3,4-dioxocyclopenta[c][1]benzopyran-6-propanal + 3 H+ -> 6-[2,3-dihydroxy-1-(hydroxymethyl)propyl]-1,2-dihydro-7-hydroxy-9-methoxy-cyclopenta[c][1]benzopyran-3,4-dione  (cytosol)
   Genes: AKR7A2 or AKR7A3
   KEGG R09414; MetaNetX MNXR112838

48. MAR07027, EC 1.1.1.11
   aflatoxin B1 dialdehyde + 2 H+ -> alpha-(1,2-dihydroxyethyl)-1,2,3,4-tetrahydro-7-hydroxy-9-methoxy-3,4-dioxocyclopenta[c][1]benzopyran-6-acetaldehyde  (cytosol)
   Genes: AKR7A2 or AKR7A3
   KEGG R09413; MetaNetX MNXR112837

49. MAR07028, EC 1.1.1.11
   alpha-(1,2-dihydroxyethyl)-1,2,3,4-tetrahydro-7-hydroxy-9-methoxy-3,4-dioxocyclopenta[c][1]benzopyran-6-acetaldehyde + 3 H+ -> 6-[2,3-dihydroxy-1-(hydroxymethyl)propyl]-1,2-dihydro-7-hydroxy-9-methoxy-cyclopenta[c][1]benzopyran-3,4-dione  (cytosol)
   Genes: AKR7A2 or AKR7A3
   KEGG R09415; MetaNetX MNXR112839

50. MAR07030, EC 1.14.14.1
   H+ + NADPH + O2 + trichloroethene -> H2O + NADP+ + TAG epoxide  (cytosol)
   Genes: CYP3A43 or CYP3A5 or CYP2C18 or CYP1B1 or CYP2C9 or CYP2C8 or CYP1A1 or CYP3A4 or CYP3A7 or CYP2C19 or CYP3A7-CYP3A51P
   KEGG R07098; MetaNetX MNXR110806

51. MAR07031
   TAG epoxide -> dichloroacetyl chloride  (cytosol)
   KEGG R07102; MetaNetX MNXR110810

52. MAR07032
   dichloroacetyl chloride + 2 NADPH + O2 -> chloride + dichloroacetate + H2O + 2 NADP+  (cytosol)
   KEGG R07103; MetaNetX MNXR110811

53. MAR07033, EC 1.14.14.1
   H+ + NADPH + O2 + trichloroethene -> chloral + H2O + NADP+  (cytosol)
   Genes: CYP3A43 or CYP3A5 or CYP2C18 or CYP1B1 or CYP2C9 or CYP2C8 or CYP1A1 or CYP3A4 or CYP3A7 or CYP2C19 or CYP3A7-CYP3A51P
   KEGG R07099; MetaNetX MNXR110807

54. MAR07034
   chloral + H2O -> chloral hydrate  (cytosol)
   KEGG R07101; MetaNetX MNXR110809

55. MAR07035, EC 1.2.1.5
   chloral hydrate + NAD+ -> 2 H+ + NADH + trichloroacetate  (cytosol)
   Genes: ALDH3B1 or ALDH3A1 or ALDH3B2 or ALDH1A3
   KEGG R07104; MetaNetX MNXR110812 Closed in the default model.

56. MAR07037
   NADPH + trichloroacetate -> chloride + dichloroacetate + NADP+  (cytosol)
   KEGG R07123; MetaNetX MNXR110830 Closed in the default model.

57. MAR07038, EC 1.1.1.1
   chloral hydrate + H+ + NADH -> H2O + NAD+ + trichloroethanol  (cytosol)
   Genes: ADHFE1 or ADH6 or ADH1A or ADH7 or ADH1B or ADH5 or ADH4 or ADH1C
   KEGG R07105; MetaNetX MNXR110813

58. MAR07036, EC 1.14.14.1
   H+ + 2 NADPH + 2 O2 + trichloroethanol -> 3 H2O + 2 NADP+ + trichloroacetate  (cytosol)
   Genes: CYP3A43 or CYP3A5 or CYP2C18 or CYP1B1 or CYP2C9 or CYP2C8 or CYP1A1 or CYP3A4 or CYP3A7 or CYP2C19 or CYP3A7-CYP3A51P
   KEGG R07107; MetaNetX MNXR110815 Closed in the default model.

59. MAR07039, EC 2.4.1.17
   trichloroethanol + UDP-glucuronate -> H+ + trichloroethanol glucuronide + UDP  (cytosol)
   Genes: UGT2B10 or UGT2A3 or UGT2B28 or UGT3A1 or UGT2B4 or UGT1A6 or UGT3A2 or UGT2B7 or UGT2A1 or UGT2B15 or UGT2B17 or UGT2B11 or UGT1A5 or UGT1A9 or UGT1A1 or UGT1A8 or UGT1A10 or UGT1A3 or UGT1A7 or UGT1A4
   KEGG R07106; MetaNetX MNXR110814

60. MAR07040, EC 1.14.14.1
   bromobenzene + H+ + NADPH + O2 -> bromobenzene-3,4-oxide + H2O + NADP+  (cytosol)
   Genes: CYP3A43 or CYP3A5 or CYP2C18 or CYP1B1 or CYP2C9 or CYP2C8 or CYP1A1 or CYP3A4 or CYP3A7 or CYP2C19 or CYP3A7-CYP3A51P
   KEGG R07066; MetaNetX MNXR110774

61. MAR07042, EC 3.3.2.9
   bromobenzene-3,4-oxide + H2O -> bromobenzene-3,4-dihydrodiol  (cytosol)
   Genes: EPHX1
   KEGG R07071; MetaNetX MNXR110779

62. MAR07047
   bromobenzene-3,4-dihydrodiol -> 4-bromocatechol + 2 H+  (cytosol)
   KEGG R07078; MetaNetX MNXR110786

63. MAR07046
   4-bromocatechol -> 4-bromo-3,5-cyclohexadiene-1,2-dione + 2 H+  (cytosol)
   KEGG R07077; MetaNetX MNXR110785

64. MAR07043
   bromobenzene-3,4-oxide -> 4-bromophenol  (cytosol)
   KEGG R07073; MetaNetX MNXR110781 Closed in the default model.

65. MAR07044, EC 1.14.14.1
   4-bromophenol + H+ + NADPH + O2 -> 4-bromophenol-2,3-epoxide + H2O + NADP+  (cytosol)
   Genes: CYP2E1
   KEGG R07075; MetaNetX MNXR110783 Closed in the default model.

66. MAR07045
   4-bromophenol-2,3-epoxide -> 4-bromocatechol  (cytosol)
   KEGG R07076; MetaNetX MNXR110784 Closed in the default model.

67. MAR07048, EC 1.14.14.1
   bromobenzene + H+ + NADPH + O2 <-> bromobenzene-2,3-oxide + H2O + NADP+  (cytosol)
   Genes: CYP3A43 or CYP3A5 or CYP2C18 or CYP1B1 or CYP2C9 or CYP2C8 or CYP1A1 or CYP3A4 or CYP3A7 or CYP2C19 or CYP3A7-CYP3A51P
   KEGG R07068; MetaNetX MNXR110776

68. MAR07049
   2-bromophenol <-> bromobenzene-2,3-oxide  (cytosol)
   KEGG R07074; MetaNetX MNXR110782

69. MAR07052, EC 1.14.14.1
   7,12-dimethylbenz[a]anthracene + H+ + NADPH + O2 -> 1a,11b-dihydro-4,9-dimethylbenz[a]anthra[3,4-b]oxirene + H2O + NADP+  (cytosol)
   Genes: CYP1B1
   KEGG R09416; MetaNetX MNXR112840

70. MAR07055, EC 3.3.2.9
   1a,11b-dihydro-4,9-dimethylbenz[a]anthra[3,4-b]oxirene + H2O -> trans-3,4-dihydro-3,4-dihydroxy-7,12-dimethylbenz[a]anthracene  (cytosol)
   Genes: EPHX1
   KEGG R09417; MetaNetX MNXR112841

71. MAR07056, EC 1.14.14.1
   H+ + NADPH + O2 + trans-3,4-dihydro-3,4-dihydroxy-7,12-dimethylbenz[a]anthracene -> (1aalpha,2beta,3alpha,11calpha)-1a,2,3,11c-tetrahydro-6,11-dimethylbenzo[6,7]phenanthro[3,4-b]oxirene-2,3-diol + H2O + NADP+  (cytosol)
   Genes: CYP3A43 or CYP3A5 or CYP2C18 or CYP1B1 or CYP2C9 or CYP2C8 or CYP1A1 or CYP3A4 or CYP3A7 or CYP2C19 or CYP3A7-CYP3A51P
   KEGG R09418; MetaNetX MNXR112842

72. MAR07053, EC 1.14.14.1
   7,12-dimethylbenz[a]anthracene + H+ + NADPH + O2 -> 7-hydroxymethyl-12-methylbenz[a]anthracene + H2O + NADP+  (cytosol)
   Genes: CYP3A43 or CYP3A5 or CYP2C18 or CYP1B1 or CYP2C9 or CYP2C8 or CYP1A1 or CYP3A4 or CYP3A7 or CYP2C19
   KEGG R09441; MetaNetX MNXR112864

73. MAR07057, EC 2.8.2.14
   7-hydroxymethyl-12-methylbenz[a]anthracene + PAPS -> 7-hydroxymethyl-12-methylbenz[a]anthracene sulfate + PAP  (cytosol)
   Genes: SULT2A1
   KEGG R09444; MetaNetX MNXR112867

74. MAR07054, EC 1.14.14.1
   7,12-dimethylbenz[a]anthracene + H+ + NADPH + O2 -> 7,12-dimethylbenz[a]anthracene 5,6-oxide + H2O + NADP+  (cytosol)
   Genes: CYP3A43 or CYP3A5 or CYP2C18 or CYP1B1 or CYP2C9 or CYP2C8 or CYP1A1 or CYP3A4 or CYP3A7 or CYP2C19 or CYP3A7-CYP3A51P
   KEGG R09442; MetaNetX MNXR112865

75. MAR07058, EC 3.3.2.9
   7,12-dimethylbenz[a]anthracene 5,6-oxide + H2O -> trans-5,6-dihydro-5,6-dihydroxy-7,12-dimethylbenz[a]anthracene  (cytosol)
   Genes: EPHX1
   KEGG R09443; MetaNetX MNXR112866

76. MAR07059, EC 1.1.1.146, 1.1.1.184, 1.3.1.20
   4-(n-nitrosomethylamino)-1-(3-pyridyl)-1-butanone + H+ + NADPH -> 4-(methylnitrosamino)-1-(3-pyridyl)-1-butanol + NADP+  (cytosol)
   Genes: DHDH or HSD11B1 or AKR1C2 or CBR1 or CBR3 or AKR1C1 or AKR1C3 or AKR1C4
   KEGG R09420; MetaNetX MNXR112844

77. MAR07063
   4-(methylnitrosamino)-1-(3-pyridyl)-1-butanol + H+ + NADPH + O2 -> 1-(methylnitrosoamino)-4-(3-pyridinyl)-1,4-butanediol + H2O + NADP+  (cytosol)
   Genes: CYP2A13
   KEGG R09424; MetaNetX MNXR112848

78. MAR07073
   1-(methylnitrosoamino)-4-(3-pyridinyl)-1,4-butanediol -> 5-(3-pyridyl)-2-hydroxytetrahydrofuran + N-nitrosomethanamine  (cytosol)
   KEGG R09434; MetaNetX MNXR112858

79. MAR07074
   5-(3-pyridyl)-2-hydroxytetrahydrofuran + NADPH + O2 -> gamma-hydroxy-3-pyridinebutanoate + H2O + NADP+  (cytosol)
   KEGG R09439; MetaNetX MNXR112862

80. MAR07064
   4-(methylnitrosamino)-1-(3-pyridyl)-1-butanol + H+ + NADPH + O2 -> alpha-[3-[(hydroxymethyl)nitrosoamino]propyl]-3-pyridinemethanol + H2O + NADP+  (cytosol)
   Genes: CYP2A13
   KEGG R09425; MetaNetX MNXR112849 Closed in the default model.

81. MAR07077
   alpha-[3-[(hydroxymethyl)nitrosoamino]propyl]-3-pyridinemethanol -> alpha-[3-(nitrosoamino)propyl]-3-pyridinemethanol + formaldehyde  (cytosol)
   KEGG R09432; MetaNetX MNXR112856 Closed in the default model.

82. MAR07075
   alpha-[3-(nitrosoamino)propyl]-3-pyridinemethanol -> 1-(3-pyridinyl)-1,4-butanediol + nitrogen  (cytosol)
   KEGG R09436; MetaNetX MNXR112860 Closed in the default model.

83. MAR07076
   1-(3-pyridinyl)-1,4-butanediol + NADPH + O2 -> gamma-hydroxy-3-pyridinebutanoate + 2 H+ + H2O + NADP+  (cytosol)
   KEGG R09440; MetaNetX MNXR112863 Closed in the default model.

84. MAR07065, EC 2.4.1.17
   4-(methylnitrosamino)-1-(3-pyridyl)-1-butanol + UDP-glucuronate -> 4-(methylnitrosamino)-1-(3-pyridyl)-1-butanol glucuronide + UDP  (cytosol)
   Genes: UGT2B10 or UGT2A3 or UGT2B28 or UGT3A1 or UGT2B4 or UGT1A6 or UGT3A2 or UGT2B7 or UGT2A1 or UGT2B15 or UGT2B17 or UGT2B11 or UGT1A5 or UGT1A9 or UGT1A1 or UGT1A8 or UGT1A10 or UGT1A3 or UGT1A7 or UGT1A4
   KEGG R09426; MetaNetX MNXR112850

85. MAR07066, EC 2.4.1.17
   4-(methylnitrosamino)-1-(3-pyridyl)-1-butanol + UDP-glucuronate -> NNAL-N-glucuronide + UDP  (cytosol)
   Genes: UGT2B10 or UGT2A3 or UGT2B28 or UGT3A1 or UGT2B4 or UGT1A6 or UGT3A2 or UGT2B7 or UGT2A1 or UGT2B15 or UGT2B17 or UGT2B11 or UGT1A5 or UGT1A9 or UGT1A1 or UGT1A8 or UGT1A10 or UGT1A3 or UGT1A7 or UGT1A4
   KEGG R09427; MetaNetX MNXR112851

86. MAR07067
   4-(methylnitrosamino)-1-(3-pyridyl)-1-butanol + H+ + NADPH + O2 -> 4-(methylnitrosamino)-1-(3-pyridyl-N-oxide)-1-butanol + H2O + NADP+  (cytosol)
   KEGG R09430; MetaNetX MNXR112854

87. MAR07060, EC 1.14.14.1
   4-(n-nitrosomethylamino)-1-(3-pyridyl)-1-butanone + H+ + NADPH + O2 -> 4-[(hydroxymethyl)nitrosoamino]-1-(3-pyridinyl)-1-butanone + H2O + NADP+  (cytosol)
   Genes: CYP3A43 or CYP3A5 or CYP2C18 or CYP1B1 or CYP2C9 or CYP2C8 or CYP1A1 or CYP3A4 or CYP3A7 or CYP2C19 or CYP3A7-CYP3A51P
   KEGG R09421; MetaNetX MNXR112845

88. MAR07068
   4-[(hydroxymethyl)nitrosoamino]-1-(3-pyridinyl)-1-butanone -> 4-(nitrosoamino)-1-(3-pyridinyl)-1-butanone + formaldehyde  (cytosol)
   KEGG R09431; MetaNetX MNXR112855

89. MAR07069
   4-(nitrosoamino)-1-(3-pyridinyl)-1-butanone -> 4-hydroxy-1-(3-pyridinyl)-1-butanone + nitrogen  (cytosol)
   KEGG R09435; MetaNetX MNXR112859

90. MAR07070
   4-hydroxy-1-(3-pyridinyl)-1-butanone + NADPH + O2 -> 3-succinoylpyridine + H+ + H2O + NADP+  (cytosol)
   KEGG R09438; MetaNetX MNXR112861

91. MAR07061, EC 1.14.14.1
   4-(n-nitrosomethylamino)-1-(3-pyridyl)-1-butanone + H+ + NADPH + O2 -> 4-hydroxy-4-(methylnitrosoamino)-1-(3-pyridinyl)-1-butanone + H2O + NADP+  (cytosol)
   Genes: CYP2D6 or CYP2E1 or CYP2A13 or CYP2A7 or CYP2A6
   KEGG R09423; MetaNetX MNXR112847 Closed in the default model.

92. MAR07071
   4-hydroxy-4-(methylnitrosoamino)-1-(3-pyridinyl)-1-butanone -> 4-oxo-1-(3-pyridyl)-1-butanone + N-nitrosomethanamine  (cytosol)
   KEGG R09433; MetaNetX MNXR112857 Closed in the default model.

93. MAR07072
   4-oxo-1-(3-pyridyl)-1-butanone + H+ + NADPH + O2 -> 3-succinoylpyridine + H2O + NADP+  (cytosol)
   KEGG R09437 Closed in the default model.

94. MAR07062
   4-(n-nitrosomethylamino)-1-(3-pyridyl)-1-butanone + H+ + NADPH + O2 -> 4-(methylnitrosamino)-1-(1-oxido-3-pyridinyl)-1-butanone + H2O + NADP+  (cytosol)
   KEGG R09429; MetaNetX MNXR112853

95. MAR07078, EC 1.14.14.1
   1-nitronaphthalene + 2 H+ + NADPH + O2 -> 1-nitronaphthalene-5,6-oxide + H2O + NADP+  (cytosol)
   Genes: CYP3A43 or CYP3A5 or CYP2C18 or CYP1B1 or CYP2C9 or CYP2C8 or CYP1A1 or CYP3A4 or CYP3A7 or CYP2C19 or CYP3A7-CYP3A51P
   KEGG R07022; MetaNetX MNXR110734

96. MAR07081, EC 3.3.2.9
   1-nitronaphthalene-5,6-oxide + H2O -> 1-nitro-5,6-dihydroxy-dihydronaphthalene  (cytosol)
   Genes: EPHX1
   KEGG R07027; MetaNetX MNXR110739

97. MAR07082, EC 1.14.14.1
   1-nitronaphthalene + 2 H+ + NADPH + O2 -> 1-nitronaphthalene-7,8-oxide + H2O + NADP+  (cytosol)
   Genes: CYP3A43 or CYP3A5 or CYP2C18 or CYP1B1 or CYP2C9 or CYP2C8 or CYP1A1 or CYP3A4 or CYP3A7 or CYP2C19 or CYP3A7-CYP3A51P
   KEGG R07021; MetaNetX MNXR110733

98. MAR07085
   1-nitronaphthalene + 3 H+ -> 1-nitrosonaphthalene + H2O  (cytosol)
   KEGG R07028; MetaNetX MNXR110740

99. MAR07086
   1-nitrosonaphthalene + 2 H+ -> N-hydroxy-1-aminonaphthalene  (cytosol)
   KEGG R07029; MetaNetX MNXR110741

100. MAR07087
   2 H+ + N-hydroxy-1-aminonaphthalene -> 1-naphthylamine + H2O  (cytosol)
   KEGG R07030; MetaNetX MNXR110742

101. MAR07088, EC 1.14.14.1
   1,1-dichloroethylene + H+ + NADPH + O2 -> 2,2-dichloroacetaldehyde + H2O + NADP+  (cytosol)
   Genes: CYP3A43 or CYP3A5 or CYP2C18 or CYP1B1 or CYP2C9 or CYP2C8 or CYP1A1 or CYP3A4 or CYP3A7 or CYP2C19 or CYP3A7-CYP3A51P
   KEGG R07088; MetaNetX MNXR110796

102. MAR07090
   2,2-dichloroacetaldehyde + H2O -> 2,2-dichloro-1,1-ethanediol  (cytosol)
   KEGG R07095; MetaNetX MNXR110803

103. MAR07099, EC 1.14.14.1
   1,2-dibromoethane + NADPH + O2 -> 2-bromoacetaldehyde + H2O + hydrobromic acid + NADP+  (cytosol)
   Genes: CYP2E1
   KEGG R07112; MetaNetX MNXR110820 Closed in the default model.

104. MAR07688, EC 2.8.2.1
   PAPS + PNP -> 4-nitrophenyl-sulfate + H+ + PAP  (cytosol)
   Genes: SULT1A1 or SULT1A2 or SULT1A4 or SULT1A3
   MetaNetX MNXR95042 Closed in the default model.

105. MAR08032, EC 1.14.13.-
   debrisoquin + H+ + NADPH + O2 -> 4-hydroxy-debrisoquine + H2O + NADP+  (cytosol)
   Genes: CYP2C9 or CYP2C19
   MetaNetX MNXR102280

106. MAR08034, EC 1.14.13.-
   H+ + NADPH + O2 + PNP -> 4-nitrocatechol + H2O + NADP+  (cytosol)
   Genes: CYP2E1
   MetaNetX MNXR102281 Closed in the default model.

107. MAR08036, EC 1.14.15.3
   H+ + lauric acid + NADPH + O2 -> 12-hydroxydodecanoic acid + H2O + NADP+  (cytosol)
   Genes: CYP4A22 or CYP4A11
   MetaNetX MNXR99233 Closed in the default model.

108. MAR08037, EC 1.14.15.3
   H+ + myristic acid + NADPH + O2 -> 14-hydroxytetradecanoic acid + H2O + NADP+  (cytosol)
   Genes: CYP4A22 or CYP4A11
   MetaNetX MNXR99236 Closed in the default model.

109. MAR08038, EC 1.14.15.3
   H+ + NADPH + O2 + palmitate -> 16-hydroxyhexadecanoic acid + H2O + NADP+  (cytosol)
   Genes: CYP4A22 or CYP4A11
   KEGG R09451; MetaNetX MNXR99233

110. MAR08040, EC 1.14.14.1
   coumarin + H+ + NADPH + O2 -> H2O + NADP+ + umbelliferone  (cytosol)
   Genes: CYP2A13 or CYP2A7 or CYP2A6
   MetaNetX MNXR102272 Closed in the default model.

111. MAR08043, EC 1.14.14.1
   antipyrine + H+ + NADPH + 0.5 O2 -> edaravone + methanol + NADP+  (cytosol)
   Genes: CYP2C18
   MetaNetX MNXR102273

112. MAR08046, EC 1.14.13.-
   H+ + NADPH + O2 + omeprazole -> 5-hydroxy-omeprazole + H2O + NADP+  (cytosol)
   Genes: CYP2C19
   MetaNetX MNXR102274

113. MAR08049, EC 1.14.14.1
   H+ + NADPH + O2 + paclitaxel -> 6-hydroxypaclitaxel + H2O + NADP+  (cytosol)
   Genes: CYP2C8
   MetaNetX MNXR102275 Closed in the default model.

114. MAR08052, EC 1.14.13.-
   H+ + NADPH + O2 + tolbutamide -> 4-hydroxy-tolbutamide + H2O + NADP+  (cytosol)
   Genes: CYP2C9
   MetaNetX MNXR102276 Closed in the default model.

115. MAR08055, EC 1.14.13.32
   H+ + NADPH + nifedipine + O2 -> H2O + hydroxy-nifedipine + NADP+  (cytosol)
   Genes: CYP3A4
   MetaNetX MNXR102284 Closed in the default model.

116. MAR08059, EC 1.14.14.1
   ebastine + H+ + NADPH + O2 -> H2O + hydroxylated-ebastine + NADP+  (endoplasmic reticulum)
   Genes: CYP4F12
   MetaNetX MNXR102292 Closed in the default model.

117. MAR08596, EC 1.14.13.80
   H+ + limonene + NADPH + O2 -> (-)-trans-carveol + H2O + NADP+  (cytosol)
   Genes: CYP2C9 or CYP2C19
   MetaNetX MNXR102277

118. MAR08598
   H+ + limonene + NADPH + O2 -> H2O + NADP+ + perillyl alcohol  (cytosol)
   Genes: CYP2C9 or CYP2C19
   MetaNetX MNXR102278 Closed in the default model.

119. MAR08601
   (+)-alpha-pinene + H+ + NADPH + O2 -> alpha-pinene-oxide + H2O + NADP+  (cytosol)
   Genes: CYP2C9 or CYP2C19
   MetaNetX MNXR102279 Closed in the default model.

120. MAR09569, EC 3.1.3.1, 3.1.3.2, 3.1.3.41
   4-nitrophenyl-phosphate + H2O -> Pi + PNP  (extracellular)
   Genes: ALDH3B1 or ACP3 or ACP5 or ACP2 or ACP4 or ACP1 or PXYLP1 or ALPL or ACP6 or ALPP or ALPG or ALPI or ALDH1A3
   Evidence: PMID 11797369, 1730777, 388794
   KEGG R03024; MetaNetX MNXR105353, MNXR107896 Closed in the default model.

Boundary reactions, extracellular, both ways: lovastatin-hydroxyacid form.

Boundary reactions, extracellular, closed by default: pitavastatin-M13.

Genes: CYP3A43, CYP3A5, CYP2C18, CYP1B1, CYP2C9, CYP2C8, CYP1A1, CYP3A4, CYP3A7, CYP2C19, CYP3A7-CYP3A51P, MGST1, GSTO2, GSTP1, MGST2, GSTT2, GSTM1, GSTM5, GSTM3, MGST3, GSTO1, GSTM4, GSTA4, GSTA3, GSTA5, GSTK1, GSTM2, GSTA1, GSTA2, EPHX1, DHDH, AKR1C2, AKR1C1, AKR1C3, AKR1C4, CYP1A2, AKR7A2, AKR7A3, ALDH3B1, ALDH3A1, ALDH3B2, ALDH1A3, ADHFE1, ADH6, ADH1A, ADH7, ADH1B, ADH5, ADH4, ADH1C, UGT2B10, UGT2A3, UGT2B28, UGT3A1, UGT2B4, UGT1A6, UGT3A2, UGT2B7, UGT2A1, UGT2B15, UGT2B17, UGT2B11, UGT1A5, UGT1A9, UGT1A1, UGT1A8, UGT1A10, UGT1A3, UGT1A7, UGT1A4, CYP2E1, SULT2A1, HSD11B1, CBR1, CBR3, CYP2D6, CYP2A13, CYP2A7, CYP2A6, GSTT2B, SULT1A1, SULT1A2, SULT1A4, SULT1A3, CYP4A22, CYP4A11, CYP4F12, ACP3, ACP5, ACP2, ACP4, ACP1, PXYLP1, ALPL, ACP6, ALPP, ALPG, ALPI